One subsystem of OptFlux repository model iMM904, a genome-scale metabolic model of Saccharomyces cerevisiae S288C: 49 reactions and 32 genes.

reaction | equation | compartment | EC | gene rule | PMID
C s24 sterol reductase endoplamic reticular | Ergosta 5 7 22 24 28 tetraen 3beta ol + H + Nicotinamide adenine dinucleotide phosphate reduced => Ergosterol + NADP+ | endoplasmic_Reticulum | 1.3.1.71 | ERG4 | -
episterol ester hydrolase yeast specific extracellular | 0.01 episterol ester yeast specific + H2O => 0.01 episterol + H + 0.02 Hexadecanoate n C160 + 0.655 Hexadecenoate n C161 + 0.01 hexacosanoate n C260 + 0.03 octadecanoate n C180 + 0.27 octadecenoate n C181 + 0.015 tetradecanoate n C140 | extra_organism | - | YEH2 | -
ergosterol ester hydrolase yeast specific extracellular | 0.01 ergosterol ester yeast specific + H2O => 0.01 Ergosterol + H + 0.02 Hexadecanoate n C160 + 0.655 Hexadecenoate n C161 + 0.01 hexacosanoate n C260 + 0.03 octadecanoate n C180 + 0.27 octadecenoate n C181 + 0.015 tetradecanoate n C140 | extra_organism | - | YEH2 | -
fecosterol ester hydrolase yeast specific extracellular | 0.01 fecosterol ester yeast specific + H2O => 0.01 fecosterol + H + 0.02 Hexadecanoate n C160 + 0.655 Hexadecenoate n C161 + 0.01 hexacosanoate n C260 + 0.03 octadecanoate n C180 + 0.27 octadecenoate n C181 + 0.015 tetradecanoate n C140 | extra_organism | - | YEH2 | -
Hydroxymethylglutaryl CoA reductase | CoA + R Mevalonate + 2 NADP+ <=> 2 H + Hydroxymethylglutaryl CoA + 2 Nicotinamide adenine dinucleotide phosphate reduced | cytosol | 1.1.1.34 | HMG2 or HMG1 | -
Hydroxymethylglutaryl CoA synthase | CoA + H + Hydroxymethylglutaryl CoA <=> Acetoacetyl CoA + Acetyl CoA + H2O | cytosol | 4.1.3.5 | ERG13 | -
Hydroxymethylglutaryl CoA synthase mitochondrial | CoA + H + Hydroxymethylglutaryl CoA <=> Acetoacetyl CoA + Acetyl CoA + H2O | mitochondria | 4.1.3.5 | ERG13 | -
lanosterol ester hydrolase yeast specific extracellular | H2O + 0.01 lanosterol ester yeast specific => H + 0.02 Hexadecanoate n C160 + 0.655 Hexadecenoate n C161 + 0.01 hexacosanoate n C260 + 0.01 Lanosterol + 0.03 octadecanoate n C180 + 0.27 octadecenoate n C181 + 0.015 tetradecanoate n C140 | extra_organism | - | YEH2 | -
lanosterol synthase | S Squalene 2 3 epoxide => Lanosterol | cytosol | 5.4.99.7 | ERG7 | -
Acyl CoAlanosterol acyltransferase yeast specific | 0.655 Hexadecenoyl CoA n C161CoA + 0.01 Hexacosanoyl CoA n C260CoA + 0.01 Lanosterol + 0.27 Octadecenoyl CoA n C181CoA + 0.02 Palmitoyl CoA n C160CoA + 0.03 Stearoyl CoA n C180CoA + 0.015 Tetradecanoyl CoA n C140CoA => CoA + 0.01 lanosterol ester yeast specific | cytosol | - | ARE1 | -
lanosterol ester hydrolase yeast specific | H2O + 0.01 lanosterol ester yeast specific => H + 0.02 Hexadecanoate n C160 + 0.655 Hexadecenoate n C161 + 0.01 hexacosanoate n C260 + 0.01 Lanosterol + 0.03 octadecanoate n C180 + 0.27 octadecenoate n C181 + 0.015 tetradecanoate n C140 | cytosol | - | TGL1 or YEH1 | -
cytochrome P450 lanosterol 14 alpha demethylase NADP | 2 H + Lanosterol + 3 Nicotinamide adenine dinucleotide phosphate reduced + 3 O2 => 4 4 dimethylcholesta 8 14 24 trienol + Formate + 4 H2O + 3 NADP+ | cytosol | 1.14.14.1 | ERG11 and NCP1 | -
C 14 sterol reductase | 4 4 dimethylcholesta 8 14 24 trienol + H + Nicotinamide adenine dinucleotide phosphate reduced => 4 4 dimethylzymosterol + NADP+ | cytosol | - | ERG24 | -
C 4 sterol methyl oxidase 4 4 dimethylzymosterol | 4 4 dimethylzymosterol + 3 H + 3 Nicotinamide adenine dinucleotide phosphate reduced + 3 O2 => 4 Methylzymosterol intermediate 1 + 4 H2O + 3 NADP+ | cytosol | - | ERG25 | -
C 3 sterol dehydrogenase 4 methylzymosterol | 4 Methylzymosterol intermediate 1 + NAD+ => 4 Methylzymosterol intermediate 2 + CO2 + H + Nicotinamide adenine dinucleotide reduced | cytosol | 5.3.3.1 | ERG26 | -
C 3 sterol keto reductase 4 methylzymosterol | 4 Methylzymosterol intermediate 2 + H + Nicotinamide adenine dinucleotide phosphate reduced => 4 methylzymosterol + NADP+ | cytosol | 1.1.1.270 | ERG27 | -
C 4 sterol methyl oxidase 4 methylzymosterol | 4 methylzymosterol + 3 H + 3 Nicotinamide adenine dinucleotide phosphate reduced + 3 O2 => 4 H2O + 3 NADP+ + zymosterol intermediate 1 | cytosol | - | ERG25 | -
C 3 sterol dehydrogenase zymosterol | NAD+ + zymosterol intermediate 1 => CO2 + H + Nicotinamide adenine dinucleotide reduced + zymosterol intermediate 2 | cytosol | 5.3.3.1 | ERG26 | -
C 3 sterol keto reductase zymosterol | H + Nicotinamide adenine dinucleotide phosphate reduced + zymosterol intermediate 2 => NADP+ + zymosterol | cytosol | - | ERG27 | -
cholestenol delta isomerase lumped reaction | S Adenosyl L methionine + O2 + zymosterol => S Adenosyl L homocysteine + Ergosta 5 7 22 24 28 tetraen 3beta ol + H + 2 H2O | cytosol | 5.3.3.5 | - | -
S adenosyl methionine delta 24 sterol c methyltransferase | S Adenosyl L methionine + zymosterol => S Adenosyl L homocysteine + fecosterol + H | cytosol | 2.1.1.41 | ERG6 | -
C 8 sterol isomerase | fecosterol => episterol | cytosol | - | ERG2 | -
C 5 sterol desaturase | episterol + H + Nicotinamide adenine dinucleotide phosphate reduced + O2 => ergosta 5 7 24 28 trienol + 2 H2O + NADP+ | cytosol | - | ERG3 | -
C 22 sterol desaturase NADP | ergosta 5 7 24 28 trienol + H + Nicotinamide adenine dinucleotide phosphate reduced + O2 => Ergosta 5 7 22 24 28 tetraen 3beta ol + 2 H2O + NADP+ | cytosol | - | ERG5 and NCP1 | -
C 22 sterol desaturase NAD | ergosta 5 7 24 28 trienol + H + Nicotinamide adenine dinucleotide reduced + O2 => Ergosta 5 7 22 24 28 tetraen 3beta ol + 2 H2O + NAD+ | cytosol | - | (CBR1 and CYB5 and ERG5) or (CYB5 and ERG5 and MCR1) | -
Acyl CoAepisterol acyltransferase yeast specific | 0.01 episterol + 0.655 Hexadecenoyl CoA n C161CoA + 0.01 Hexacosanoyl CoA n C260CoA + 0.27 Octadecenoyl CoA n C181CoA + 0.02 Palmitoyl CoA n C160CoA + 0.03 Stearoyl CoA n C180CoA + 0.015 Tetradecanoyl CoA n C140CoA => CoA + 0.01 episterol ester yeast specific | cytosol | - | ARE1 | -
episterol ester hydrolase yeast specific | 0.01 episterol ester yeast specific + H2O => 0.01 episterol + H + 0.02 Hexadecanoate n C160 + 0.655 Hexadecenoate n C161 + 0.01 hexacosanoate n C260 + 0.03 octadecanoate n C180 + 0.27 octadecenoate n C181 + 0.015 tetradecanoate n C140 | cytosol | - | YEH1 or TGL1 | -
Acyl CoAfecosterol acyltransferase yeast specific | 0.01 fecosterol + 0.655 Hexadecenoyl CoA n C161CoA + 0.01 Hexacosanoyl CoA n C260CoA + 0.27 Octadecenoyl CoA n C181CoA + 0.02 Palmitoyl CoA n C160CoA + 0.03 Stearoyl CoA n C180CoA + 0.015 Tetradecanoyl CoA n C140CoA => CoA + 0.01 fecosterol ester yeast specific | cytosol | - | ARE1 | -
fecosterol ester hydrolase yeast specific | 0.01 fecosterol ester yeast specific + H2O => 0.01 fecosterol + H + 0.02 Hexadecanoate n C160 + 0.655 Hexadecenoate n C161 + 0.01 hexacosanoate n C260 + 0.03 octadecanoate n C180 + 0.27 octadecenoate n C181 + 0.015 tetradecanoate n C140 | cytosol | - | TGL1 or YEH1 | -
Acyl CoAzymosterol acyltransferase yeast specific | 0.655 Hexadecenoyl CoA n C161CoA + 0.01 Hexacosanoyl CoA n C260CoA + 0.27 Octadecenoyl CoA n C181CoA + 0.02 Palmitoyl CoA n C160CoA + 0.03 Stearoyl CoA n C180CoA + 0.015 Tetradecanoyl CoA n C140CoA + 0.01 zymosterol => CoA + 0.01 zymosterol ester yeast specific | cytosol | - | ARE1 | -
zymosterol ester hydrolase yeast specific | H2O + 0.01 zymosterol ester yeast specific => H + 0.02 Hexadecanoate n C160 + 0.655 Hexadecenoate n C161 + 0.01 hexacosanoate n C260 + 0.03 octadecanoate n C180 + 0.27 octadecenoate n C181 + 0.015 tetradecanoate n C140 + 0.01 zymosterol | cytosol | - | TGL1 or YEH1 | -
cytochrome P450 lanosterol 14 alpha demethylase NAD | 2 H + Lanosterol + 3 Nicotinamide adenine dinucleotide reduced + 3 O2 => 4 4 dimethylcholesta 8 14 24 trienol + Formate + 4 H2O + 3 NAD+ | cytosol | 1.14.14.1 | (CYB5 and ERG11 and MCR1) or (CBR1 and CYB5 and ERG11) | -
mevalonate kinase atp | ATP + R Mevalonate => R 5 Phosphomevalonate + ADP + H | cytosol | 2.7.1.36 | ERG12 | -
phosphomevalonate kinase | R 5 Phosphomevalonate + ATP => R 5 Diphosphomevalonate + ADP | cytosol | 2.7.4.2 | ERG8 | -
diphosphomevalonate decarboxylase | R 5 Diphosphomevalonate + ATP => ADP + CO2 + Isopentenyl diphosphate + Phosphate | cytosol | 4.1.1.33 | MVD1 | -
dimethylallyltranstransferase | Dimethylallyl diphosphate + Isopentenyl diphosphate => Geranyl diphosphate + Diphosphate | cytosol | 2.5.1.1 | ERG20 | -
geranyltranstransferase | Geranyl diphosphate + Isopentenyl diphosphate => Farnesyl diphosphate + Diphosphate | cytosol | 2.5.1.10 | ERG20 | -
farnesyltranstransferase | Farnesyl diphosphate + Isopentenyl diphosphate => Geranylgeranyl diphosphate + Diphosphate | cytosol | 2.5.1.29 | BTS1 | -
Squalene synthase | 2 Farnesyl diphosphate + H + Nicotinamide adenine dinucleotide phosphate reduced => NADP+ + 2 Diphosphate + Squalene | cytosol | 2.5.1.21 | ERG9 | -
isopentenyl diphosphate D isomerase | Isopentenyl diphosphate <=> Dimethylallyl diphosphate | cytosol | 5.3.3.2 | IDI1 | -
mevalonate kinase ctp | CTP + R Mevalonate => R 5 Phosphomevalonate + CDP + H | cytosol | 2.7.1.36 | ERG12 | -
mevalonate kinase gtp | GTP + R Mevalonate => R 5 Phosphomevalonate + GDP + H | cytosol | 2.7.1.36 | ERG12 | -
mevalonate kinase utp | R Mevalonate + UTP => R 5 Phosphomevalonate + H + UDP | cytosol | 2.7.1.36 | ERG12 | -
Squalene epoxidase endoplasmic reticular NADP | H + Nicotinamide adenine dinucleotide phosphate reduced + O2 + Squalene => S Squalene 2 3 epoxide + H2O + NADP+ | endoplasmic_Reticulum | 1.14.99.7 | ERG1 and NCP1 | -
Squalene epoxidase endoplasmic reticular NAD | H + Nicotinamide adenine dinucleotide reduced + O2 + Squalene => S Squalene 2 3 epoxide + H2O + NAD+ | endoplasmic_Reticulum | 1.14.99.7 | (CBR1 and CYB5 and ERG1) or (CYB5 and ERG1 and MCR1) | -
zymosterol ester hydrolase yeast specific extracellular | H2O + 0.01 zymosterol ester yeast specific => H + 0.02 Hexadecanoate n C160 + 0.655 Hexadecenoate n C161 + 0.01 hexacosanoate n C260 + 0.03 octadecanoate n C180 + 0.27 octadecenoate n C181 + 0.015 tetradecanoate n C140 + 0.01 zymosterol | extra_organism | - | YEH2 | -
Acyl CoAergosterol acyltransferase yeast specific | 0.01 Ergosterol + 0.655 Hexadecenoyl CoA n C161CoA + 0.01 Hexacosanoyl CoA n C260CoA + 0.27 Octadecenoyl CoA n C181CoA + 0.02 Palmitoyl CoA n C160CoA + 0.03 Stearoyl CoA n C180CoA + 0.015 Tetradecanoyl CoA n C140CoA => CoA + 0.01 ergosterol ester yeast specific | cytosol | - | ARE1 or ARE2 | -
ergosterol ester hydrolase yeast specific | 0.01 ergosterol ester yeast specific + H2O => 0.01 Ergosterol + H + 0.02 Hexadecanoate n C160 + 0.655 Hexadecenoate n C161 + 0.01 hexacosanoate n C260 + 0.03 octadecanoate n C180 + 0.27 octadecenoate n C181 + 0.015 tetradecanoate n C140 | cytosol | - | TGL1 or YEH1 | -
UDP glucoseergosterol glucosyltransferase | Ergosterol + UDPglucose => ergosterol 3 beta D glucoside + H + UDP | cytosol | 2.4.1.173 | ATG26 | -

Subsystem: Sterol Metabolism